# Bacterial secretion system - Streptomyces sp. YIM 121038
KEGG pathway styi03070
Organism: Streptomyces sp. YIM 121038 (Prokaryotes > Bacteria > Actinomycetota > Streptomyces)
The steps and any description are KEGG's general ones. This genome's genes are matched to them by orthology.
Class: Environmental Information Processing > Membrane transport

Gram-negative bacteria secrete a wide range of proteins whose functions include biogenesis of organelles, such as pilli and flagella, nutrient acquisition, virulence, and efflux of drugs and other toxins. Six distinct secretion systems have been shown to mediate protein export through the inner and outer membranes of Gram-negative bacteria. These pathways are highly conserved throughout the Gram-negative bacterial species. In Gram-positive bacteria, secreted proteins are commonly translocated across the single membrane by the Sec pathway or the two-arginine (Tat) pathway.

## Genes
  C9F11_07920: preprotein translocase subunit SecD [K03072]
  C9F11_04485: bifunctional preprotein translocase subunit SecD/SecF [K12257]
  C9F11_07915: preprotein translocase subunit SecF [K03074]
  C9F11_24550: preprotein translocase subunit SecE [K03073]
  C9F11_10860: preprotein translocase subunit SecG [K03075]
  C9F11_24735: preprotein translocase subunit SecY [K03076]
  C9F11_07925: preprotein translocase subunit YajC [K03210]
  yidC1 (C9F11_15830): (GenBank) Membrane protein insertase YidC [K03217]
  yidC2 (C9F11_20795): (GenBank) Membrane protein insertase YidC [K03217]
  C9F11_16650: preprotein translocase subunit SecA [K03070; EC 7.4.2.8]
  ftsY (C9F11_29045): (GenBank) Signal recognition particle receptor FtsY [K03110]
  ffh (C9F11_29075): (GenBank) Signal recognition particle protein [K03106; EC 3.6.5.4]
  tatA (C9F11_08535): (GenBank) Sec-independent protein translocase protein TatA [K03116]
  C9F11_26590: sec-independent translocase [K03117]
  tatC (C9F11_08530): (GenBank) Sec-independent protein translocase protein TatC [K03118]
